ModelinRefCondition_ncam (SystemsBioinformatics/cbmpy): Glyoxylate and dicarboxylate metabolism
Organism: an organism or community that the file does not name
5 reactions.
The model file names no subsystems; reactions are grouped by the subsystem or pathway that their identifiers have in BiGG, VMH, KEGG or MetaCyc, so a group may be only a fragment of its pathway.

1. 2-dehydro-3-deoxy-phosphogluconate aldolase, EC 4.1.3.16, 4.1.3.42
   4-Hydroxy-2-oxoglutarate <=> Pyruvate + Glyoxylate  (cytosol)

2. serine-glyoxilate aminotransferase, EC 2.6.1.45
   Glyoxylate + L-Serine <=> Glycine + Hydroxypyruvate  (cytosol)

3. glyoxylate dehydrogenase, EC 1.2.3.5
   O2 + H2O + Glyoxylate <=> H+ + Hydrogen peroxide + Oxalate  (cytosol)

4. Glycolate oxidase, EC 1.1.3.15
   O2 + Glycolate => Hydrogen peroxide + Glyoxylate  (cytosol)

5. Formate Dehydrogenase (ferrocytochrome c6) (periplasm)
   2 Ferricytochrome c6 [periplasm] + Formate [cytosol] => H+ [cytosol] + CO2 [cytosol] + 2 Ferrocytochrome c6 [periplasm]